AGORA2 Bacillus subtilis subsp natto BEST195: Pyruvate metabolism
Organism: Bacillus subtilis subsp natto BEST195
16 reactions and 21 genes.

reaction | equation | compartment | EC | gene rule | PMID
aldehyde dehydrogenase (aminoacetaldehyde, nad[c]) | Aminoacetaldehyde + Water + Nicotinamide adenine dinucleotide ⇌ Glycine + 2 proton + Nicotinamide adenine dinucleotide - reduced | cytosol | 1.2.1.3 | BSNT_RS10790 or BSNT_RS04115 or BSNT_RS20190 or BSNT_RS20640 | -
acetaldehyde dehydrogenase (acetylating) | Acetaldehyde + Coenzyme A + Nicotinamide adenine dinucleotide ⇌ Acetyl-CoA + proton + Nicotinamide adenine dinucleotide - reduced | cytosol | 1.2.1.10 | - | -
Acetyl-CoA:carbon-dioxide ligase (ADP-forming) | Acetyl-CoA + Carboxybiotin-carboxyl-carrier protein → Holocarboxylase (biotin covalent bound to Lys residue of apoC) + Malonyl-CoA | cytosol | 6.4.1.2 | BSNT_RS14875 and BSNT_RS14880 | -
phosphotransacetylase | Acetyl-CoA + hydrogenphosphate ⇌ Acetyl phosphate + Coenzyme A | cytosol | 2.3.1.8 | BSNT_RS20035 | -
acetate kinase | Acetate + ATP ⇌ Acetyl phosphate + ADP | cytosol | 2.7.2.1 | BSNT_RS14960 | -
acylphosphatase (2) | Acetyl phosphate + Water → Acetate + proton + hydrogenphosphate | cytosol | 3.6.1.7 | BSNT_RS04220 | -
2-Oxogluterate synthase | Carbon dioxide + Nicotinamide adenine dinucleotide - reduced + Succinyl-CoA → 2-Oxoglutarate + Coenzyme A + Nicotinamide adenine dinucleotide | cytosol | 1.2.4.2, 1.8.1.4, 2.3.1.61 | BSNT_RS10820 or BSNT_RS10815 | -
alcohol dehydrogenase (glycerol) | D-Glyceraldehyde + proton + Nicotinamide adenine dinucleotide - reduced ⇌ Glycerol + Nicotinamide adenine dinucleotide | cytosol | 1.1.1.1 | BSNT_RS13645 or BSNT_RS13670 or BSNT_RS10490 | -
alcohol dehydrogenase (butanol) | butanol + Nicotinamide adenine dinucleotide ⇌ Butanal + proton + Nicotinamide adenine dinucleotide - reduced | cytosol | 1.1.1.- | (BSNT_RS16055 or BSNT_RS16060) and unknown gene | -
Lactaldehyde Dehydrogenase | Water + (S)-lactaldehyde + Nicotinamide adenine dinucleotide → 2 proton + L-lactate + Nicotinamide adenine dinucleotide - reduced | cytosol | 1.2.1.22 | BSNT_RS15965 and BSNT_RS15965 | -
L-Lactate dehydrogenase, irreversible | 2 Ferricytochrome c + L-lactate → 2 Ferrocytochrome C + 2 proton + Pyruvate | cytosol | - | BSNT_RS01790 | -
pyruvate oxidase | Water + Pyruvate + Ubiquinone-8 → Acetate + Carbon dioxide + Ubiquinol-8 | cytosol | 1.2.2.2 | BSNT_RS02455 | -
L-Lactate dehydrogenase (ubiquinone) | L-lactate + Ubiquinone-8 → Pyruvate + Ubiquinol-8 | cytosol | 1.1.2.3 | BSNT_RS01790 | -
L-Lactate dehydrogenase (menaquinone) | L-lactate + Menaquinone 8 → Menaquinol 8 + Pyruvate | cytosol | 1.1.2.3 | BSNT_RS01790 | -
Malic Enzyme (NADP) | L-malate + Nicotinamide adenine dinucleotide phosphate → Carbon dioxide + Nicotinamide adenine dinucleotide phosphate - reduced + Pyruvate | cytosol | 1.1.1.40 | BSNT_RS14885 | -
Methylglyoxal Synthase | Dihydroxyacetone phosphate → methylglyoxal + hydrogenphosphate | cytosol | 4.2.3.3 | BSNT_RS11500 | -